Glycolysis / Gluconeogenesis in an organism or community that the file does not name
Subsystem of sbicolor_plastidial_model_duplicated (samseaver/omic_amn_mm), a genome-scale metabolic model of an organism or community that the file does not name. It holds 31 reactions and 32 genes.
The model file names no subsystems; reactions are grouped by the subsystem or pathway that their identifiers have in BiGG, VMH, KEGG or MetaCyc, so a group may be only a fragment of its pathway.

1. Acetaldehyde:NAD+ oxidoreductase, EC 1.2.1.3, 1.2.1.5
   Acetaldehyde + H2O + NAD -> NADH + Acetate + 2 H+  (d0)
   Genes: Sobic.005G064800 or Sobic.008G057500

2. Acetate:CoA ligase (AMP-forming), EC 6.2.1.1
   Acetate + ATP + CoA -> PPi + AMP + Acetyl-CoA + H+  (d0)
   Genes: Sobic.006G064600 or Sobic.004G161900

3. ATP:pyruvate O2-phosphotransferase, EC 2.7.1.40
   Pyruvate + ATP -> Phosphoenolpyruvate + ADP + H+  (d0)
   Genes: Sobic.001G290600 or Sobic.001G057200 or Sobic.003G244700 or Sobic.002G054400

4. ATP:pyruvate O2-phosphotransferase, EC 2.7.1.40
   Phosphoenolpyruvate + ADP + H+ -> Pyruvate + ATP  (d0)

5. 2-Phospho-D-glycerate hydro-lyase, EC 4.2.1.11
   H2O + Phosphoenolpyruvate -> 2-Phospho-D-glycerate  (d0)

6. 2-Phospho-D-glycerate hydro-lyase, EC 4.2.1.11
   2-Phospho-D-glycerate -> H2O + Phosphoenolpyruvate  (d0)
   Genes: Sobic.002G186900

7. 2-Phospho-D-glycerate 2,3-phosphomutase, EC 5.4.2.1, 5.4.2.11, 5.4.2.12
   2-Phospho-D-glycerate -> 3-Phosphoglycerate  (d0)
   Genes: Sobic.004G234100 or Sobic.010G090100

8. ATP:3-phospho-D-glycerate 1-phosphotransferase, EC 2.7.2.3
   ATP + 3-Phosphoglycerate -> ADP + 1,3-Bisphospho-D-glycerate  (d0)
   Genes: Sobic.009G183700

9. D-Glyceraldehyde-3-phosphate:NAD+ oxidoreductase(phosphorylating), EC 1.2.1.12, 1.2.1.59
   1,3-Bisphospho-D-glycerate + NADH + H+ -> NAD + Phosphate + Glyceraldehyde3-phosphate  (d0)

10. D-Glyceraldehyde-3-phosphate ketol-isomerase, EC 5.3.1.1
   Glyceraldehyde3-phosphate -> Glycerone-phosphate  (d0)
   Genes: Sobic.002G277100

11. D-Glyceraldehyde-3-phosphate ketol-isomerase, EC 5.3.1.1
   Glycerone-phosphate -> Glyceraldehyde3-phosphate  (d0)

12. D-Glyceraldehyde-3-phosphate:NAD+ oxidoreductase(phosphorylating), EC 1.2.1.12, 1.2.1.59
   NAD + Phosphate + Glyceraldehyde3-phosphate -> 1,3-Bisphospho-D-glycerate + NADH + H+  (d0)
   Genes: Sobic.001G519800 or Sobic.004G056400 or Sobic.006G105900 or Sobic.001G519800 or Sobic.004G056400 or Sobic.006G105900

13. D-Glyceraldehyde-3-phosphate:NADP+ oxidoreductase(phosphorylating), EC 1.2.1.13, 1.2.1.59
   NADPH + H+ + 1,3-Bisphospho-D-glycerate -> NADP + Phosphate + Glyceraldehyde3-phosphate  (d0)

14. D-Glyceraldehyde-3-phosphate:NADP+ oxidoreductase(phosphorylating), EC 1.2.1.13, 1.2.1.59
   NADP + Phosphate + Glyceraldehyde3-phosphate -> NADPH + H+ + 1,3-Bisphospho-D-glycerate  (d0)
   Genes: Sobic.001G519800 or Sobic.006G105900

15. ATP:3-phospho-D-glycerate 1-phosphotransferase, EC 2.7.2.3
   ADP + 1,3-Bisphospho-D-glycerate -> ATP + 3-Phosphoglycerate  (d0)

16. 2-Phospho-D-glycerate 2,3-phosphomutase, EC 5.4.2.1, 5.4.2.11, 5.4.2.12
   3-Phosphoglycerate -> 2-Phospho-D-glycerate  (d0)

17. 1,6-Diphosphofructose aldolase, EC 4.1.2.13
   Glycerone-phosphate + Glyceraldehyde3-phosphate -> 1,6-di-O-phosphonato-beta-D-fructofuranose  (d0)

18. 1,6-Diphosphofructose aldolase, EC 4.1.2.13
   1,6-di-O-phosphonato-beta-D-fructofuranose -> Glycerone-phosphate + Glyceraldehyde3-phosphate  (d0)
   Genes: Sobic.005G056400 or Sobic.008G053200 or Sobic.003G096000 or Sobic.004G146000 or Sobic.003G393900

19. D-fructose 1,6-diphosphatase, EC 3.1.3.11
   H2O + 1,6-di-O-phosphonato-beta-D-fructofuranose -> Phosphate + 6-O-phosphonato-beta-D-fructofuranose  (d0)
   Genes: Sobic.001G425400 or Sobic.010G219700

20. 6-phosphofructokinase, EC 2.7.1.11
   ATP + 6-O-phosphonato-beta-D-fructofuranose -> ADP + H+ + 1,6-di-O-phosphonato-beta-D-fructofuranose  (d0)
   Genes: Sobic.001G253300 or Sobic.002G201700 or Sobic.007G139500

21. RXN-6182, EC 5.3.1.9
   6-O-phosphonato-beta-D-fructofuranose -> 6-O-phosphonato-alpha-D-glucopyranose  (d0)

22. alpha-D-Glucose 6-phosphate phosphohydrolase, EC 3.1.3.9
   6-O-phosphonato-alpha-D-glucopyranose + H2O -> Phosphate + ALPHA-D-GLUCOSE  (d0)
   Genes: Sobic.003G290200 or Sobic.004G098000

23. alpha-D-Glucose 6-phosphate phosphohydrolase, EC 3.1.3.9
   Phosphate + ALPHA-D-GLUCOSE -> 6-O-phosphonato-alpha-D-glucopyranose + H2O  (d0)

24. RXN-6182, EC 5.3.1.9
   6-O-phosphonato-alpha-D-glucopyranose -> 6-O-phosphonato-beta-D-fructofuranose  (d0)
   Genes: Sobic.002G230600

25. D-fructose 1,6-diphosphatase, EC 3.1.3.11
   Phosphate + 6-O-phosphonato-beta-D-fructofuranose -> H2O + 1,6-di-O-phosphonato-beta-D-fructofuranose  (d0)

26. Phosphoglucomutase, EC 5.4.2.2
   6-O-phosphonato-alpha-D-glucopyranose -> Glucose-1-phosphate  (d0)

27. Phosphoglucomutase, EC 5.4.2.2
   Glucose-1-phosphate -> 6-O-phosphonato-alpha-D-glucopyranose  (d0)
   Genes: Sobic.003G222500

28. beta-D-Glucose 6-phosphate ketol-isomerase, EC 5.3.1.9
   beta-D-Glucose 6-phosphate -> D-fructose-6-phosphate  (d0)
   Genes: Sobic.002G230600

29. beta-D-Glucose 6-phosphate ketol-isomerase, EC 5.3.1.9
   D-fructose-6-phosphate -> beta-D-Glucose 6-phosphate  (d0)

30. (S)-Lactate:NAD+ oxidoreductase, EC 1.1.1.27
   NAD + L-Lactate -> NADH + Pyruvate + H+  (cytosol)
   Genes: Sobic.004G004500 or Sobic.004G004400

31. (S)-Lactate:NAD+ oxidoreductase, EC 1.1.1.27
   NADH + Pyruvate + H+ -> NAD + L-Lactate  (cytosol)

Genes: Sobic.001G290600, Sobic.001G057200, Sobic.003G244700, Sobic.002G054400, Sobic.006G064600, Sobic.004G161900, Sobic.002G186900, Sobic.005G064800, Sobic.008G057500, Sobic.002G277100, Sobic.001G519800, Sobic.004G056400, Sobic.006G105900, Sobic.009G183700, Sobic.004G234100, Sobic.010G090100, Sobic.002G230600, Sobic.005G056400, Sobic.008G053200, Sobic.003G096000, Sobic.004G146000, Sobic.003G393900, Sobic.003G290200, Sobic.004G098000, Sobic.001G253300, Sobic.002G201700, Sobic.007G139500, Sobic.001G425400, Sobic.010G219700, Sobic.003G222500, Sobic.004G004500, Sobic.004G004400